AGORA2 Staphylococcus aureus M1034: genome-scale metabolic model of Staphylococcus aureus M1034 (version 2.01)
AGORA2 reconstructs the metabolism of human-associated microbes: drafts from KBase/ModelSEED refined with the DEMETER pipeline (Heinken et al. 2023, PMID 36658342).

The model has 1382 reactions, 1151 metabolites and 818 genes. Metabolites by compartment: cytosol 991, extracellular space 160.

Subsystems (reactions, genes):
- Transport, extracellular: 181, 141
- Exchange/demand reaction: 177, 112
- Glycerophospholipid metabolism: 160, 21
- Fatty acid synthesis: 119, 9
- Cell wall biosynthesis: 74, 32
- Nucleotide interconversion: 67, 30
- Valine, leucine, and isoleucine metabolism: 34, 27
- Glycolysis/gluconeogenesis: 33, 33
- Ubiquinone and other terpenoid-quinone biosynthesis: 24, 11
- Folate metabolism: 24, 18
- Pyrimidine synthesis: 23, 14
- Citric acid cycle: 22, 22
- Arginine and proline metabolism: 22, 25
- Pyruvate metabolism: 22, 27
- Glycine, serine, alanine, and threonine metabolism: 22, 23
- Pentose phosphate pathway: 20, 19
- Methionine and cysteine metabolism: 19, 20
- Peptide metabolism: 18, 3
- Histidine metabolism: 17, 16
- Aminosugar metabolism: 13, 16
- Vitamin B2 metabolism: 13, 12
- Reactions with no subsystem: 13, 19
- Thiamine metabolism: 12, 9
- Vitamin B12 metabolism: 11, 3
- CoA synthesis: 11, 10
- Purine synthesis: 11, 11
- Phenylalanine metabolism: 11, 11
- Purine catabolism: 10, 9
- Heme synthesis: 10, 10
- Pyrimidine catabolism: 10, 4
- NAD metabolism: 10, 8
- Galactose metabolism: 9, 8
- Tryptophan metabolism: 9, 14
- Fatty acid oxidation: 9, 8
- Alanine and aspartate metabolism: 8, 8
- Terpenoid backbone biosynthesis: 8, 5
- Lysine metabolism: 7, 7
- Urea cycle: 7, 7
- Glutamate metabolism: 7, 8
- Glyoxylate and dicarboxylate metabolism: 7, 9
- Glutathione metabolism: 6, 4
- Cholesterol metabolism: 6, 5
- Fructose and mannose metabolism: 6, 6
- Propanoate metabolism: 5, 7
- Squalene and cholesterol synthesis: 5, 5
- Starch and sucrose metabolism: 5, 4
- Unassigned: 5, 4
- Beta-alanine metabolism: 4, 3
- Drug metabolism: 4, 3
- Butanoate metabolism: 4, 5
- Nucleotide salvage pathway: 4, 4
- Biotin metabolism: 4, 5
- Pentose and glucuronate interconversions: 3, 3
- Tetrahydrobiopterin metabolism: 3, 2
- Naphthalene degradation: 3, 1
- Inositol phosphate metabolism: 3, 1
- Tyrosine metabolism: 3, 4
- ROS detoxification: 3, 8
- Polycyclic aromatic hydrocarbon degradation: 2, 1
- Vitamin B6 metabolism: 2, 3
- Aminobenzoate degradation: 2, 2
- Methane metabolism: 2, 2
- Oxidative phosphorylation: 2, 5
- tRNA Charging: 2, 2
- Nitrogen metabolism: 2, 1
- Sulfur metabolism: 2, 4
- Benzoate degradation: 1, 1
- Miscellaneous: 1, 0
- Selenoamino acid metabolism: 1, 1
- Biosynthesis of siderophore group nonribosomal peptides: 1, 1
- Lipoate metabolism: 1, 1
- Others: 1, 1